Citric acid cycle in Staphylococcus epidermidis NIHLM053
Subsystem of AGORA2 Staphylococcus epidermidis NIHLM053, a genome-scale metabolic model of Staphylococcus epidermidis NIHLM053, version 2.01. It holds 22 reactions and 32 genes.

1. aconitase (half-reaction A, Citrate hydro-lyase), EC 4.2.1.3
   Citrate <-> cis-Aconitate + H2O  (cytosol)
   Genes: (WP_002457498.1 or HMPREF9988_RS09255) and unknown gene
   MetaNetX MNXR443

2. aconitase (half-reaction B, Isocitrate hydro-lyase), EC 4.2.1.3
   cis-Aconitate + H2O <-> Isocitrate  (cytosol)
   Genes: (HMPREF9988_RS09255 or WP_002457498.1) and unknown gene
   MetaNetX MNXR30609

3. isocitrate dehydrogenase NAD irreversible
   Isocitrate + NAD+ -> 2-Oxoglutarate + CO2 + NADH  (cytosol)

4. 2-oxoglutarate synthase (rev), EC 1.2.7.3
   CO2 + Reduced ferredoxin + Succinyl-CoA <-> 2-Oxoglutarate + CoA + Oxidized ferredoxin + H+  (cytosol)
   Genes: 979206.3.325_15.peg or 979206.3.326_14.peg
   MetaNetX MNXR84838

5. 2-oxoglutarate dehydrogenase, EC 1.2.4.2
   2-Oxoglutarate + H+ + Thiamine diphosphate -> 3-Carboxy-1-hydroxypropyl-ThPP + CO2  (cytosol)
   Genes: 979206.3.2268_11.peg or 979206.3.2269_11.peg or 979206.3.2270_12.peg
   MetaNetX MNXR70375

6. 3-Carboxy-1-hydroxypropyl-ThPP:lipoamide, EC 1.2.4.2
   3-Carboxy-1-hydroxypropyl-ThPP + lipoamide <-> S-Succinyldihydrolipoamide + Thiamine diphosphate  (cytosol)
   Genes: 979206.3.2268_11.peg or 979206.3.2269_11.peg or 979206.3.2270_12.peg
   MetaNetX MNXR79613

7. Isocitrate Dehydrogenase (NADP), EC 1.1.1.42
   Isocitrate + NADP+ -> 2-Oxoglutarate + CO2 + NADPH  (cytosol)
   Genes: 979206.3.1889_7.peg

8. Oxaloacetate synthase, reversible, EC 2.3.3.1, 2.3.3.3, 4.1.3.7
   Citrate + CoA + H+ <-> Acetyl-CoA + H2O + Oxaloacetate  (cytosol)
   Genes: 979206.3.1890.peg
   MetaNetX MNXR1298

9. Malate Dehydrogenase, EC 1.1.1.299, 1.1.1.37
   L-malate + NAD+ <-> H+ + NADH + Oxaloacetate  (cytosol)
   Genes: 979206.3.746_38.peg
   Rhea 21435; KEGG R00342; MetaNetX MNXR101439

10. ITP oxaloacetate carboxy lyase adding ITP phosphoenolpyruvate forming, irreversible
   ITP(3-) + Oxaloacetate -> CO2 + IDP(3-) + Phosphoenolpyruvate  (cytosol)
   Genes: WP_002496459.1 or HMPREF9988_RS00660

11. phosphoenolpyruvate carboxykinase, EC 4.1.1.49
   ATP + Oxaloacetate -> ADP + CO2 + Phosphoenolpyruvate  (cytosol)
   Genes: 979206.3.1581_20.peg

12. succinate dehyrdogenase, EC 1.3.99.1
   FADH2 + Ubiquinone-8 <-> FAD + Ubiquinol-8  (cytosol)
   Genes: (HMPREF9988_RS05600 and (WP_002446213.1 or HMPREF9988_RS05595)) or HMPREF9988_RS05590
   MetaNetX MNXR84240

13. fumarate reductase, EC 1.3.99.1
   Fumarate + Ubiquinol-8 -> Ubiquinone-8 + Succinate  (cytosol)

14. succinate dehydrogenase
   FAD + Succinate -> FADH2 + Fumarate  (cytosol)
   Genes: HMPREF9988_RS05590 and (HMPREF9988_RS05595 or WP_002446213.1) and HMPREF9988_RS05600

15. Fumarase, EC 4.2.1.2
   Fumarate + H2O <-> L-malate  (cytosol)
   Genes: 979206.3.1614_36.peg
   Rhea 12463; KEGG R01082; MetaNetX MNXR99705

16. (S)-Malate:FAD oxidoreductase, irreversible
   FAD + L-malate -> FADH2 + Oxaloacetate  (cytosol)
   Genes: WP_002458072.1 or HMPREF9988_RS02685 or HMPREF9988_RS01025 or WP_002497178.1 or HMPREF9988_RS03355 or WP_002496262.1 or HMPREF9988_RS03175

17. Malate dehydrogenase (ubiquinone 8 as acceptor), EC 1.1.5.4
   L-malate + Ubiquinone-8 -> Oxaloacetate + Ubiquinol-8  (cytosol)
   Genes: 979206.3.179_40.peg or 979206.3.657_40.peg
   MetaNetX MNXR69427

18. Malate dehydrogenase (menaquinone 8 as acceptor), EC 1.1.5.4
   L-malate + Menaquinone 8 -> Menaquinol 8 + Oxaloacetate  (cytosol)
   Genes: 979206.3.179_40.peg or 979206.3.657_40.peg
   MetaNetX MNXR26688

19. succinate dehydrogenase (irreversible), EC 1.3.5.2
   Ubiquinone-8 + Succinate -> Fumarate + Ubiquinol-8  (cytosol)
   Genes: 979206.3.1100_32.peg or 979206.3.1101_27.peg or 979206.3.1102_28.peg
   MetaNetX MNXR69008

20. succinate dehydrogenase (irreversible) (menaquinone8)
   Menaquinone 8 + Succinate -> Fumarate + Menaquinol 8  (cytosol)
   Genes: 979206.3.1100_32.peg or 979206.3.1101_27.peg or 979206.3.1102_28.peg

21. succinyl-CoA synthetase (ADP-forming), EC 6.2.1.5
   ATP + CoA + Succinate <-> ADP + phosphate + Succinyl-CoA  (cytosol)
   Genes: 979206.3.704_20.peg or 979206.3.705_21.peg
   MetaNetX MNXR4958

22. succinyl-CoA:enzyme N6-(dihydrolipoyl)lysine S-succinyltransferase, irreversible
   dihydrolipoamide + Succinyl-CoA -> S-Succinyldihydrolipoamide + CoA  (cytosol)
   Genes: 979206.3.2268_11.peg or 979206.3.2269_11.peg or 979206.3.2270_12.peg